One subsystem of FNED7-bin-9 (celawson87/reverseEcology), a genome-scale metabolic model of an organism or community that the file does not name: 3 reactions and 3 genes.
The model file names no subsystems; reactions are grouped by the subsystem or pathway that their identifiers have in BiGG, VMH, KEGG or MetaCyc, so a group may be only a fragment of its pathway.

reaction | equation | compartment | EC | gene rule | PMID
Malonyl CoA pyruvate carboxytransferase | Pyruvate + Malonyl-CoA ⇌ Acetyl-CoA + Oxaloacetate | cytosol | 2.1.3.1 | FNED7-bin-9_CDS_1520 | -
(S)-2-Methyl-3-oxopropanoyl-CoA:pyruvate carboxyltransferase | Pyruvate + D-methylmalonyl-CoA ⇌ Oxaloacetate + Propionyl-CoA | cytosol | 2.1.3.1 | FNED7-bin-9_CDS_1520 | -
2-Hydroxybutyrate:NAD+ oxidoreductase | NAD + 2-Hydroxybutyrate ⇌ NADH + H+ + 2-Oxobutyrate | cytosol | 1.1.1.27 | FNED7-bin-9_CDS_1833 or FNED7-bin-9_CDS_1747 | -

Subsystem: Propanoate metabolism